Phenylalanine, tyrosine and tryptophan biosynthesis in Cellulophaga algicola (strain DSM 14237 / IC166 / ACAM 630)
Subsystem of Path2Models BMID000000141668, a genome-scale metabolic model of Cellulophaga algicola (strain DSM 14237 / IC166 / ACAM 630). It holds 30 reactions and 38 genes.
The model assigns no subsystems; reactions are grouped by the KEGG pathway of their KEGG reaction, so a group may be only a fragment of its pathway. Arrows are two-way because the pipeline did not curate directions.

1. L-serine hydro-lyase [adding 1-C-(indol-3-yl)glycerol 3-phosphate; L-tryptophan and glyceraldehyde-3-phosphate-forming], EC 4.2.1.20
   H2O + D-glyceraldehyde 3-phosphate + L-tryptophan zwitterion <-> L-serine + (1S,2R)-1-C-(indol-3-yl)glycerol 3-phosphate(2-)  (intracellular)
   Genes: Celal_2349 or Celal_2350 or MetaCyc_GHJ1_2381_MONOMER or MetaCyc_GHJ1_2382_MONOMER
   KEGG R02722

2. (1S,2R)-1-C-(indol-3-yl)glycerol 3-phosphate D-glyceraldehyde-3-phosphate-lyase, EC 4.1.2.8, 4.2.1.20
   indole + D-glyceraldehyde 3-phosphate <-> (1S,2R)-1-C-(indol-3-yl)glycerol 3-phosphate(2-)  (intracellular)
   Genes: Celal_2349 or MetaCyc_GHJ1_2381_MONOMER or MetaCyc_GHJ1_2382_MONOMER
   KEGG R02340

3. 1-(2-Carboxyphenylamino)-1-deoxy-D-ribulose-5-phosphate carboxy-lyase(cyclizing), EC 4.1.1.48
   H(+) + 1-(2-carboxylatophenylamino)-1-deoxy-D-ribulose 5-phosphate(3-) <-> CO(2) + H2O + (1S,2R)-1-C-(indol-3-yl)glycerol 3-phosphate(2-)  (intracellular)
   Genes: Celal_2352 or MetaCyc_GHJ1_2384_MONOMER
   KEGG R03508

4. prephenate hydro-lyase (decarboxylating; phenylpyruvate-forming), EC 1.3.1.12, 4.2.1.51, 4.2.1.91
   H(+) + prephenate <-> CO(2) + H2O + keto-phenylpyruvate  (intracellular)
   Genes: Celal_2181 or MetaCyc_GHJ1_2212_MONOMER
   KEGG R01373

5. L-arogenate hydro-lyase (decarboxylating; L-phenylalanine-forming), EC 4.2.1.51, 4.2.1.91
   H(+) + L-arogenate(1-) <-> CO(2) + H2O + L-phenylalanine  (intracellular)
   Genes: Celal_2181
   KEGG R00691

6. Prephenate:NAD+ oxidoreductase(decarboxylating), EC 1.3.1.12, 1.3.1.43, 1.3.1.52
   prephenate + NAD(+) <-> NADH(2-) + CO(2) + 3-(4-hydroxyphenyl)pyruvate  (intracellular)
   Genes: Celal_2183 or MetaCyc_GHJ1_2214_MONOMER
   KEGG R01728

7. L-tyrosine:2-oxoglutarate aminotransferase, EC 2.6.1.1, 2.6.1.5, 2.6.1.57, 2.6.1.9
   2-oxoglutarate + L-tyrosine zwitterion <-> 3-(4-hydroxyphenyl)pyruvate + L-glutamate  (intracellular)
   Genes: Celal_2251 or Celal_2311 or Celal_4156
   KEGG R00734

8. Prephenate:NADP+ oxidoreductase(decarboxylating), EC 1.3.1.13, 1.3.1.43
   CO(2) + 3-(4-hydroxyphenyl)pyruvate + NADPH <-> NADP(+) + prephenate  (intracellular)
   Genes: Celal_2183
   KEGG R01730

9. Shikimate:NADP+ 3-oxidoreductase, EC 1.1.1.25, 1.1.1.282
   H(+) + NADPH + 3-Dehydroshikimate <-> NADP(+) + shikimate  (intracellular)
   Genes: Celal_2728 or MetaCyc_GHJ1_2778_MONOMER
   KEGG R02413

10. ATP:shikimate 3-phosphotransferase, EC 2.7.1.71
   H(+) + 3-phosphoshikimate + ADP <-> ATP + shikimate  (intracellular)
   Genes: Celal_2536 or MetaCyc_GHJ1_2576_MONOMER
   KEGG R02412

11. Shikimate:pyrroloquinoline-quinone 3-oxidoreductase, EC 1.1.5.8, 1.1.99.25
   3-Dehydroshikimate + pyrroloquinoline quinol(3-) <-> pyrroloquinoline quinone + shikimate  (intracellular)
   Genes: Celal_2728
   KEGG R02415

12. shikimate:NAD+ 3-oxidoreductase, EC 1.1.1.-, 1.1.1.25, 1.1.1.282
   H(+) + NADH(2-) + 3-Dehydroshikimate <-> shikimate + NAD(+)  (intracellular)
   Genes: Celal_2728
   KEGG R06847

13. L-phenylalanine:NAD+ oxidoreductase (deaminating), EC 1.4.1.20, 1.4.1.9
   H2O + NAD(+) + L-phenylalanine <-> H(+) + NADH(2-) + NH4(+) + keto-phenylpyruvate  (intracellular)
   Genes: Celal_2251 or Celal_2311 or Celal_4156
   KEGG R00688

14. chorismate pyruvate-lyase (amino-accepting; anthranilate-forming), EC 4.1.3.27
   H(+) + anthranilate + H2O + pyruvate <-> NH4(+) + chorismate(2-)  (intracellular)
   Genes: Celal_2354 or Celal_2355
   KEGG R00985

15. 5-O-(1-Carboxyvinyl)-3-phosphoshikimate phosphate-lyase (chorismate-forming), EC 4.2.3.5
   chorismate(2-) + phosphate <-> 5-O-(1-carboxylatovinyl)-3-phosphonatoshikimate  (intracellular)
   Genes: Celal_3808 or MetaCyc_GHJ1_3867_MONOMER
   KEGG R01714

16. Phosphoenolpyruvate:3-phosphoshikimate 5-O-(1-carboxyvinyl)-transferase, EC 2.5.1.19
   3-phosphoshikimate + phosphoenolpyruvate <-> 5-O-(1-carboxylatovinyl)-3-phosphonatoshikimate + phosphate  (intracellular)
   Genes: Celal_2189 or MetaCyc_GHJ1_2220_MONOMER
   KEGG R03460

17. Chorismate pyruvate-lyase (amino-accepting), EC 4.1.3.27
   H(+) + anthranilate + pyruvate + L-glutamate <-> chorismate(2-) + L-glutamine zwitterion  (intracellular)
   Genes: Celal_2354 or Celal_2355 or MetaCyc_GHJ1_2386_MONOMER or MetaCyc_GHJ1_2387_MONOMER
   KEGG R00986

18. Chorismate pyruvatemutase, EC 5.4.99.5
   chorismate(2-) <-> prephenate  (intracellular)
   Genes: Celal_2184 or MetaCyc_GHJ1_2212_MONOMER
   KEGG R01715

19. L-Phenylalanine:oxygen oxidoreductase (deaminating), EC 1.4.3.2
   H2O + dioxygen + L-phenylalanine <-> NH4(+) + keto-phenylpyruvate + hydrogen peroxide  (intracellular)
   Genes: Celal_2251 or Celal_2311 or Celal_4156
   KEGG R00689

20. L-Tyrosine:oxygen oxidoreductase (deaminating), EC 1.4.3.2
   H(+) + H2O + dioxygen + L-tyrosine zwitterion <-> H(+) + NH4(+) + 3-(4-hydroxyphenyl)pyruvate + hydrogen peroxide  (intracellular)
   Genes: Celal_2251 or Celal_2311 or Celal_4156
   KEGG R00729

21. L-tyrosine:pyruvate aminotransferase, EC 2.6.1.58
   pyruvate + L-tyrosine zwitterion <-> 3-(4-hydroxyphenyl)pyruvate + L-alanine zwitterion  (intracellular)
   Genes: Celal_2251 or Celal_2311 or Celal_4156
   KEGG R09254

22. L-phenylalanine:pyruvate aminotransferase, EC 2.6.1.58
   pyruvate + L-phenylalanine <-> keto-phenylpyruvate + L-alanine zwitterion  (intracellular)
   Genes: Celal_2251 or Celal_2311 or Celal_4156
   KEGG R00692

23. L-Phenylalanine:2-oxoglutarate aminotransferase, EC 2.6.1.1, 2.6.1.24, 2.6.1.42, 2.6.1.5, 2.6.1.57, 2.6.1.58, 2.6.1.60, 2.6.1.7, 2.6.1.9
   2-oxoglutarate + L-phenylalanine <-> keto-phenylpyruvate + L-glutamate  (intracellular)
   Genes: Celal_4156 or Celal_2251 or Celal_2311 or MetaCyc_GHJ1_2283_MONOMER or MetaCyc_GHJ1_2343_MONOMER
   KEGG R00694

24. L-Phenylalanine,tetrahydrobiopterin:oxygen oxidoreductase (4-hydroxylating), EC 1.14.16.1
   5,6,7,8-tetrahydrobiopterin + dioxygen + L-phenylalanine <-> H2O + D-erythro-7,8-dihydrobiopterin + L-tyrosine zwitterion  (intracellular)
   Genes: Celal_0799
   KEGG R01795

25. L-serine hydro-lyase (adding indole; L-tryptophan-forming), EC 4.2.1.122, 4.2.1.20
   H2O + L-tryptophan zwitterion <-> indole + L-serine  (intracellular)
   Genes: Celal_2350 or Celal_2349 or MetaCyc_GHJ1_2381_MONOMER or MetaCyc_GHJ1_2382_MONOMER
   KEGG R00674

26. N-(5-Phospho-D-ribosyl)anthranilate:pyrophosphate phosphoribosyl-transferase, EC 2.4.2.18
   anthranilate + 5-phosphoribosyl diphosphate <-> diphosphate(3-) + N-(5-phosphonato-beta-D-ribosyl)anthranilate  (intracellular)
   Genes: Celal_2353 or MetaCyc_GHJ1_2385_MONOMER
   KEGG R01073

27. N-(5-Phospho-beta-D-ribosyl)anthranilate ketol-isomerase, EC 5.3.1.24
   N-(5-phosphonato-beta-D-ribosyl)anthranilate <-> 1-(2-carboxylatophenylamino)-1-deoxy-D-ribulose 5-phosphate(3-)  (intracellular)
   Genes: Celal_2351 or MetaCyc_GHJ1_2383_MONOMER
   KEGG R03509

28. 3-Dehydroquinate hydro-lyase, EC 4.2.1.10
   H2O + 3-Dehydroshikimate <-> (-)-3-dehydroquinate  (intracellular)
   Genes: Celal_2867 or MetaCyc_GHJ1_2918_MONOMER
   KEGG R03084

29. 2-Dehydro-3-deoxy-D-arabino-heptonate 7-phosphate phosphate-lyase (cyclyzing), EC 4.2.3.4, 4.6.1.3
   (-)-3-dehydroquinate + phosphate <-> 7-phospho-2-dehydro-3-deoxy-D-arabino-heptonate  (intracellular)
   Genes: Celal_4183 or MetaCyc_GHJ1_4242_MONOMER
   KEGG R03083

30. Phosphoenolpyruvate:D-erythrose-4-phosphate C-(1-carboxyvinyl)transferase (phosphate hydrolysing, 2-carboxy-2-oxoethyl-forming), EC 2.5.1.54, 4.1.2.15
   H2O + D-erythrose 4-phosphate(2-) + phosphoenolpyruvate <-> 7-phospho-2-dehydro-3-deoxy-D-arabino-heptonate + phosphate  (intracellular)
   Genes: MetaCyc_GHJ1_2215_MONOMER
   KEGG R01826

Genes: Celal_2349, Celal_2350, MetaCyc_GHJ1_2381_MONOMER, MetaCyc_GHJ1_2382_MONOMER, Celal_2251, Celal_2311, Celal_4156, MetaCyc_GHJ1_2283_MONOMER, MetaCyc_GHJ1_2343_MONOMER, Celal_0799, Celal_3808, MetaCyc_GHJ1_3867_MONOMER, Celal_2352, MetaCyc_GHJ1_2384_MONOMER, Celal_2351, MetaCyc_GHJ1_2383_MONOMER, Celal_2353, MetaCyc_GHJ1_2385_MONOMER, Celal_2354, Celal_2355, MetaCyc_GHJ1_2386_MONOMER, MetaCyc_GHJ1_2387_MONOMER, Celal_2184, MetaCyc_GHJ1_2212_MONOMER, Celal_2181, Celal_2183, MetaCyc_GHJ1_2214_MONOMER, Celal_2189, MetaCyc_GHJ1_2220_MONOMER, Celal_2536, MetaCyc_GHJ1_2576_MONOMER, Celal_2728, MetaCyc_GHJ1_2778_MONOMER, Celal_2867, MetaCyc_GHJ1_2918_MONOMER, Celal_4183, MetaCyc_GHJ1_4242_MONOMER, MetaCyc_GHJ1_2215_MONOMER